One subsystem of l_rhamnosus_GG (BioSystemsUM/lab_models), a genome-scale metabolic model of an organism or community that the file does not name: 12 reactions and 1 gene.
The model file names no subsystems; reactions are grouped by the subsystem or pathway that their identifiers have in BiGG, VMH, KEGG or MetaCyc, so a group may be only a fragment of its pathway.

- CO2 [cytoplasm] <-> CO2 [extracellular]. CO2 transporter via diffusion, no gene assigned.
- Pyridoxal [cytoplasm] <-> Pyridoxal [extracellular]. Pyridoxal transport via diffusion, no gene assigned.
- Glycine [extracellular] + H+ [extracellular] -> Glycine [cytoplasm] + H+ [cytoplasm]. Glycine reversible transport via proton symport, encoded by LG00996.
- H+ [extracellular] + (R)-Pantothenate [extracellular] -> H+ [cytoplasm] + (R)-Pantothenate [cytoplasm]. Pantothenate reversible transport via proton symport, no gene assigned.
- Acetate [cytoplasm] + H+ [cytoplasm] <-> Acetate [extracellular] + H+ [extracellular]. Acetate reversible transport via proton symport, no gene assigned.
- Acetaldehyde [cytoplasm] <-> Acetaldehyde [extracellular]. Acetaldehyde reversible transport, no gene assigned.
- H2O [cytoplasm] <-> H2O [extracellular]. H2O transport via diffusion, no gene assigned.
- Glycolaldehyde [cytoplasm] <-> Glycolaldehyde [extracellular]. Glycoaldehydye reversible transport, no gene assigned.
- L-Alanine [extracellular] + H+ [extracellular] -> L-Alanine [cytoplasm] + H+ [cytoplasm]. L alanine reversible transport via proton symport, encoded by LG00996.
- H+ [cytoplasm] + L-Lactate [cytoplasm] <-> H+ [extracellular] + L-Lactate [extracellular]. L lactate reversible transport via proton symport, no gene assigned.
- H+ [cytoplasm] + Succinate [cytoplasm] <-> H+ [extracellular] + Succinate [extracellular]. Succinate transport via proton symport, no gene assigned.
- Ethanol [cytoplasm] <-> Ethanol [extracellular]. Ethanol reversible transport, no gene assigned.

Subsystem: Transport, extracellular